glycerol degradation to butanol in Bifidobacterium longum NCC2705
Subsystem of Generated by homology with MetaCyc database (JunGeng/Microbiota-D3), a genome-scale metabolic model of Bifidobacterium longum NCC2705. It holds 5 reactions and 5 genes.

1. glyceraldehyde-3-phosphate dehydrogenase;NAD-dependent glyceraldehyde-3-phosphate dehydrogenase;NAD+-dependent glyceraldehyde-3-phosphate dehydrogenase;glyceraldehyde 3-phosphate dehydrogenase (GAPOXNPHOSPHN-RXN), EC 1.2.1.12
   D-glyceraldehyde 3-phosphate + NAD+ + phosphate ⇌ 3-phospho-D-glyceroyl-phosphate + NADH + H+  (system)
   Genes: NP_696527.1
   Rhea 10303; KEGG R01061

2. phosphoglycerate kinase;3-phosphoglycerate kinase (PHOSGLYPHOS-RXN), EC 2.7.2.3
   ATP + 3-phospho-D-glycerate ⇌ ADP + 3-phospho-D-glyceroyl-phosphate  (system)
   Genes: NP_695890.1 or NP_695891.1
   Rhea 14804; KEGG R01512

3. enolase;phosphoglycerate enolase;phosphopyruvate hydratase (2PGADEHYDRAT-RXN), EC 4.2.1.11
   2-phospho-D-glycerate ⇌ phosphoenolpyruvate + H2O  (system)
   Genes: NP_696193.1
   Rhea 10167; KEGG R00658

4. pyruvate kinase (PEPDEPHOS-RXN), EC 2.7.1.40
   ADP + phosphoenolpyruvate + H+ → ATP + pyruvate  (system)
   Genes: NP_696160.1
   Rhea 18157; KEGG R00200

5. triose phosphate isomerase;D-glyceraldehyde-3-phosphate aldose-ketose-isomerase;triosephosphate isomerase;triose-phosphate isomerase (TRIOSEPISOMERIZATION-RXN), EC 5.3.1.1
   D-glyceraldehyde 3-phosphate ⇌ glycerone phosphate  (system)
   Genes: NP_695890.1 or NP_695891.1
   Rhea 18588; KEGG R01015